One subsystem of BPE_RA11 (Devlin-Moyer/macaw), a genome-scale metabolic model of an organism or community that the file does not name: 3 reactions and 4 genes.

reaction | equation | compartment | EC | gene rule | PMID
2-(hydroxymethyl)glutarate dehydrogenase | (S)-2-formylglutarate + NADH + H+ → (S)-2-hydroxymethylglutarate + NAD+ | system | 1.1.1.291 | BP1169 | -
3-methylitaconate Delta-isomerase | (R)-3-methylitaconate → dimethylmaleate | system | 5.3.3.6 | BP0922 or BP2370 | -
2,3-dimethylmalate lyase | (2R,3S)-2,3-dimethylmalate → propanoate + pyruvate | system | 4.1.3.32 | BP0718 | -

Subsystem: nicotinate degradation III